One subsystem of C_acetobutylicum (DriesClose/Validation-PaRMMoSaHN), a genome-scale metabolic model of an organism or community that the file does not name: 10 reactions and 6 genes.

1. 3alpha-Hydroxy-5beta-cholanate:NAD+ oxidoreductase, EC 1.1.1.52
   NAD + Lithocholate ⇌ H+ + NADH + 3-Oxo-5beta-cholanate  (cytosol)
   Genes: BCPNCO_18240
   KEGG R04139; MetaNetX MNXR108682

2. 3,7,12-trioxo-5beta-cholanate dehydrogenase, EC 1.1.1.52
   NAD + Cholate ⇌ H+ + NADH + (5beta,7alpha,12alpha)-7,12-dihydroxy-3-oxocholan-24-oate  (cytosol)
   Genes: BCPNCO_18240

3. BAIAEUBSP-RXN, EC 1.1.1.395
   NAD + Choloyl-CoA ⇌ 2 H+ + NADH + 3-dehydrocholoyl-CoA  (cytosol)
   Genes: BCPNCO_18240

4. 3-dehydro-bile acid Δ4,6-reductase, EC 1.3.1.116
   H+ + NADH + 12alpha-Hydroxy-3-oxochola-4,6-dienoate → NAD + 12-alpha-hydroxy-3 oxochol-4-enoate  (cytosol)
   Genes: BCPNCO_05510 or BCPNCO_17225 or BCPNCO_17415

5. rxn43871_c0, EC 1.3.1.114
   H+ + NADH + 12-alpha-hydroxy-3 oxochol-4-enoate → NAD + (5beta,12alpha)-12-hydroxy-3-oxocholan-24-oate  (cytosol)
   Genes: BCPNCO_09530 or BCPNCO_18360

6. 3alpha-hydroxycholanate dehydrogenase (NAD+) utilizing DCA, EC 1.1.1.52
   NAD + Deoxycholate ⇌ H+ + NADH + (5beta,12alpha)-12-hydroxy-3-oxocholan-24-oate  (cytosol)
   Genes: BCPNCO_18240

7. 3-hydroxy bile acid-CoA-ester 3-dehydrogenase, EC 1.1.1.395
   NAD + Chenodeoxycholoyl-CoA ⇌ 2 H+ + NADH + 3-dehydrochenodeoxycholoyl-CoA  (cytosol)
   Genes: BCPNCO_18240

8. 3-alpha hydroxysteroid dehydrogenase, NAD+ dependent, EC 1.1.1.52
   NAD [cytosol] + Cholate [extracellular space] ⇌ H+ [cytosol] + NADH [cytosol] + (5beta,7alpha,12alpha)-7,12-dihydroxy-3-oxocholan-24-oate [extracellular space]
   Genes: BCPNCO_18240

9. 3-dehydro-bile acid Δ4,6-reductase, EC 1.3.1.116
   H+ + NADH + 3-oxochol-4,6-dienoate-c0 → NAD + 3-oxochol-4-en-24-oate-c0  (cytosol)
   Genes: BCPNCO_05510 or BCPNCO_17225 or BCPNCO_17415

10. 3-dehydro-bile acid Δ4,6-reductase, EC 1.3.1.114
   H+ + NADH + 3-oxochol-4-en-24-oate-c0 → NAD + 3-Oxo-5beta-cholanate  (cytosol)
   Genes: BCPNCO_09530 or BCPNCO_18360

Subsystem: bile acid 7beta-dehydroxylation